One subsystem of Achromobacter xylosoxidans GCF_001541435.1 (cristalzucsd/Achromobacter_xylosoxidans), a genome-scale metabolic model of Achromobacter xylosoxidans: 14 reactions and 18 genes.
The model file names no subsystems; reactions are grouped by the subsystem or pathway that their identifiers have in BiGG, VMH, KEGG or MetaCyc, so a group may be only a fragment of its pathway.

1. Phosphoribosylpyrophosphate synthetase, EC 2.7.6.1
   Alpha-D-Ribose 5-phosphate + ATP ⇌ H+ + 5-Phospho-alpha-D-ribose 1-diphosphate + AMP  (cytoplasm)
   Genes: I6I48_RS00155
   MetaNetX MNXR103215

2. ATP phosphoribosyltransferase, EC 2.4.2.17
   ATP + 5-Phospho-alpha-D-ribose 1-diphosphate → 1-(5-Phosphoribosyl)-ATP + Diphosphate  (cytoplasm)
   Genes: hisG and I6I48_RS15595
   Rhea 18476, 18475; KEGG R01071; MetaNetX MNXR96132

3. Phosphoribosyl-ATP pyrophosphatase, EC 3.6.1.31
   1-(5-Phosphoribosyl)-ATP + H2O → 1-(5-Phosphoribosyl)-AMP + H+ + Diphosphate  (cytoplasm)
   Genes: I6I48_RS05150
   Rhea 22829, 22828; KEGG R04035; MetaNetX MNXR103155

4. Phosphoribosyl-AMP cyclohydrolase, EC 3.5.4.19
   1-(5-Phosphoribosyl)-AMP + H2O → 1-(5-Phosphoribosyl)-5-[(5-phosphoribosylamino)methylideneamino]imidazole-4-carboxamide  (cytoplasm)
   Genes: G_WP_060720845__46__1
   Rhea 20049, 20050; KEGG R04037; MetaNetX MNXR103154

5. 1-(5-phosphoribosyl)-5-[(5-phosphoribosylamino)methylideneamino)imidazole-4-carboxamide isomerase, EC 5.3.1.16
   1-(5-Phosphoribosyl)-5-[(5-phosphoribosylamino)methylideneamino]imidazole-4-carboxamide ⇌ 5-[(5-phospho-1-deoxyribulos-1-ylamino)methylideneamino]-1-(5-phosphoribosyl)imidazole-4-carboxamide  (cytoplasm)
   Genes: hisA
   Rhea 15471, 15472; KEGG R04640; MetaNetX MNXR103169

6. Imidazole-glycerol-3-phosphate synthase, EC 4.1.3.-, 2.4.2.-
   L-Glutamine + 5-[(5-phospho-1-deoxyribulos-1-ylamino)methylideneamino]-1-(5-phosphoribosyl)imidazole-4-carboxamide → H+ + 5-Amino-1-(5-Phospho-D-ribosyl)imidazole-4-carboxamide + D-erythro-1-(Imidazol-4-yl)glycerol 3-phosphate + L-Glutamate  (cytoplasm)
   Genes: hisH and G_WP_054446037__46__1
   Rhea 24796, 24794; KEGG R04558; MetaNetX MNXR100811

7. Imidazoleglycerol-phosphate dehydratase, EC 4.2.1.19
   D-erythro-1-(Imidazol-4-yl)glycerol 3-phosphate → 3-(Imidazol-4-yl)-2-oxopropyl phosphate + H2O  (cytoplasm)
   Genes: hisB
   Rhea 11041, 11043; KEGG R03457; MetaNetX MNXR100813

8. Histidinol-phosphate transaminase, EC 2.6.1.9
   L-Glutamate + 3-(Imidazol-4-yl)-2-oxopropyl phosphate → 2-Oxoglutarate + L-Histidinol phosphate  (cytoplasm)
   Genes: G_WP_047992450__46__1 or G_WP_054441188__46__1
   Rhea 23747, 23745; KEGG R03243; MetaNetX MNXR95852

9. Histidinol-phosphatase, EC 3.1.3.15
   L-Histidinol phosphate + H2O → Phosphate + L-Histidinol  (cytoplasm)
   Genes: gmhB or G_WP_049052329__46__1
   Rhea 14466, 14467; KEGG R03013; MetaNetX MNXR100642

10. Histidinol dehydrogenase, EC 1.1.1.23
   2 NAD+ + H2O + L-Histidinol → 3 H+ + L-Histidine + 2 NADH  (cytoplasm)
   Genes: hisD
   Rhea 20641, 20642; KEGG R01158; MetaNetX MNXR100587

11. Histidase r, EC 4.3.1.3
   L-Histidine → Ammonium + Urocanate  (cytoplasm)
   Genes: G_WP_060720820__46__1

12. Urocanase, EC 4.2.1.49
   H2O + Urocanate → 4-Imidazolone-5-propanoate  (cytoplasm)
   Genes: hutU

13. 4 Imidazolone 5 propanoate propionase
   H2O + 4-Imidazolone-5-propanoate → N-Formimino-L-glutamate  (cytoplasm)
   Genes: hutI

14. N Formimino L glutamate formiminohydrolase
   H2O + N-Formimino-L-glutamate → L-Glutamate + Formamide  (cytoplasm)
   Genes: G_WP_060720125__46__1

Subsystem: Histidine metabolism